544580.0 (lanl/friendlyNets): Purine metabolism
Organism: Actinomyces oris
61 reactions and 50 genes.
The model file names no subsystems; reactions are grouped by the subsystem or pathway that their identifiers have in BiGG, VMH, KEGG or MetaCyc, so a group may be only a fragment of its pathway.

1. XTP pyrophosphohydrolase (rxn01962_c0), EC 3.6.1.-, 3.6.1.19, 3.6.1.66
   XTP + H2O -> XMP + PPi + 2 H+  (cytosol)
   Genes: WP_060956484.1

2. Xanthosine-5'-phosphate:L-glutamine amido-ligase (AMP-forming) (rxn00917_c0), EC 6.3.5.2
   H2O + ATP + L-Glutamine + XMP -> PPi + AMP + L-Glutamate + 3 H+ + GMP  (cytosol)
   Genes: WP_060956603.1 or WP_060956603.1

3. Guanosine 5'-monophosphate phosphohydrolase (rxn00913_c0), EC 3.1.3.5
   GMP + H2O -> Guanosine + Phosphate  (cytosol)
   Genes: WP_060956798.1 or WP_060957285.1

4. guanosine:phosphate alpha-D-ribosyltransferase (rxn01548_c0), EC 2.4.2.1, 2.4.2.15
   Phosphate + Guanosine <-> Guanine + Ribose 1-phosphate  (cytosol)
   Genes: WP_060956531.1 or WP_060956950.1

5. GMP:diphosphate 5-phospho-alpha-D-ribosyltransferase (rxn00915_c0), EC 2.4.2.22, 2.4.2.7, 2.4.2.8
   PRPP + Guanine -> PPi + H+ + GMP  (cytosol)
   Genes: hpt

6. ATP:GMP phosphotransferase (rxn00239_c0), EC 2.7.4.8
   ATP + H+ + GMP <-> ADP + GDP  (cytosol)
   Genes: WP_060957886.1

7. Deoxyguanosine:orthophosphate ribosyltransferase (rxn01446_c0), EC 2.4.2.1, 2.4.2.4
   Phosphate + Deoxyguanosine <-> Guanine + deoxyribose-1-phosphate  (cytosol)
   Genes: WP_060956531.1 or WP_060956950.1

8. Deoxyadenosine:orthophosphate ribosyltransferase (rxn01859_c0), EC 2.4.2.1
   Deoxyadenosine + Phosphate <-> Adenine + deoxyribose-1-phosphate  (cytosol)
   Genes: WP_060956531.1 or WP_060956950.1

9. AMP:diphosphate phospho-D-ribosyltransferase (rxn00139_c0), EC 2.4.2.7, 2.4.2.8
   PRPP + Adenine -> PPi + AMP + H+  (cytosol)
   Genes: WP_060957850.1

10. Adenosine:phosphate alpha-D-ribosyltransferase (rxn01138_c0), EC 2.4.2.1
   Phosphate + Adenosine <-> Adenine + Ribose 1-phosphate  (cytosol)
   Genes: WP_060956531.1 or WP_060956950.1

11. inosine:phosphate alpha-D-ribosyltransferase (rxn01358_c0), EC 2.4.2.1, 2.4.2.15
   Phosphate + Inosine <-> Ribose 1-phosphate + HYXN  (cytosol)
   Genes: WP_060956531.1 or WP_060956950.1

12. IMP:diphosphate phospho-D-ribosyltransferase (rxn00836_c0), EC 2.4.2.8
   PRPP + HYXN -> IMP + PPi + H+  (cytosol)
   Genes: hpt

13. IMP:L-aspartate ligase (GDP-forming) (rxn00838_c0), EC 6.3.4.4
   GTP + L-Aspartate + IMP -> Phosphate + GDP + 2 H+ + Adenylosuccinate  (cytosol)
   Genes: WP_060956823.1

14. N6-(1,2-dicarboxyethyl)AMP AMP-lyase (fumarate-forming) (rxn00800_c0), EC 4.3.2.2
   Adenylosuccinate <-> AMP + Fumarate  (cytosol)
   Genes: WP_060956997.1 or WP_060956997.1

15. 1-(5'-Phosphoribosyl)-5-amino-4-(N-succinocarboxamide)-imidazole AMP-lyase (rxn03136_c0), EC 4.3.2.2
   SAICAR <-> H+ + Fumarate + AICAR  (cytosol)
   Genes: WP_060956997.1

16. 1-(5'-Phosphoribosyl)-5-amino-4-imidazolecarboxamide:pyrophosphate phosphoribosyltransferase (rxn03039_c0), EC 2.4.2.7
   AICAR + PPi + H+ <-> 5-Amino-4-imidazolecarboxyamide + PRPP  (cytosol)
   Genes: WP_060957850.1

17. 5-phosphoribosylamine:diphosphate phospho-alpha-D-ribosyltransferase (glutamate-amidating) (rxn00790_c0), EC 2.4.2.14
   H2O + L-Glutamine + PRPP -> 5-Phosphoribosylamine + PPi + L-Glutamate + H+  (cytosol)
   Genes: WP_081093177.1

18. 5-Phospho-D-ribosylamine:glycine ligase (ADP-forming) (rxn02895_c0), EC 6.3.4.13
   ATP + Glycine + 5-Phosphoribosylamine -> GAR + ADP + Phosphate + H+  (cytosol)
   Genes: WP_060956811.1

19. 10-Formyltetrahydrofolate:5'-phosphoribosyl-5-amino-4-imidazolecarboxamide formyltransferase (rxn03137_c0), EC 2.1.2.3
   10-Formyltetrahydrofolate + AICAR <-> Tetrahydrofolate + FAICAR  (cytosol)
   Genes: WP_060957568.1

20. IMP 1,2-hydrolase (decyclizing) (rxn00832_c0), EC 2.1.2.3, 3.5.4.10
   H2O + IMP <-> FAICAR  (cytosol)
   Genes: WP_060957568.1

21. Inosine 5'-monophosphate phosphohydrolase (rxn00831_c0), EC 3.1.3.5, 3.1.3.99
   H2O + IMP -> Phosphate + Inosine  (cytosol)
   Genes: WP_060956798.1 or WP_060957285.1

22. IMP:NAD+ oxidoreductase (rxn00834_c0), EC 1.1.1.205
   H2O + NAD + IMP <-> NADH + H+ + XMP  (cytosol)
   Genes: WP_236750203.1 or I6I08_RS08335

23. Xanthosine 5'-phosphate phosphohydrolase (rxn01961_c0), EC 3.1.3.5
   H2O + XMP -> Xanthosine + Phosphate  (cytosol)
   Genes: WP_060956798.1 or WP_060957285.1

24. Xanthosine:orthophosphate ribosyltransferase (rxn01649_c0), EC 2.4.2.-, 2.4.2.1
   Phosphate + Xanthosine <-> XAN + Ribose 1-phosphate  (cytosol)
   Genes: WP_060956531.1 or WP_060956950.1

25. Deoxyinosine:orthophosphate ribosyltransferase (rxn01985_c0), EC 2.4.2.1, 2.4.2.4
   Deoxyinosine + Phosphate <-> HYXN + deoxyribose-1-phosphate  (cytosol)
   Genes: WP_060956531.1 or WP_060956950.1

26. guanosine-3',5'-bis(diphosphate) 3'-diphosphohydrolase (rxn00242_c0), EC 3.1.7.2
   Guanosine 3',5'-bis(diphosphate) + H2O -> PPi + GDP  (cytosol)
   Genes: WP_060957851.1

27. ATP:AMP phosphotransferase (rxn00097_c0), EC 2.7.4.3
   ATP + AMP + H+ <-> 2 ADP  (cytosol)
   Genes: WP_208854567.1

28. 2'-Deoxyguanosine 5'-monophosphate phosphohydrolase (rxn01445_c0), EC 3.1.3.5
   dGMP + H2O -> Deoxyguanosine + Phosphate  (cytosol)
   Genes: WP_060956798.1 or WP_060957285.1

29. 2'-Deoxyguanosine 5'-triphosphate:oxydized-thioredoxin 2'-oxidoreductase (rxn05234_c0), EC 1.17.4.2
   GTP + trdrd -> H2O + dGTP + trdox  (cytosol)
   Genes: WP_060957150.1

30. dGTP:pyruvate 2-O-phosphotransferase (rxn01354_c0), EC 2.7.1.40
   dGTP + Pyruvate <-> dGDP + Phosphoenolpyruvate + H+  (cytosol)
   Genes: WP_060957503.1 or WP_060957956.1

31. dATP:pyruvate 2-O-phosphotransferase (rxn00840_c0), EC 2.7.1.40
   Pyruvate + dATP <-> Phosphoenolpyruvate + H+ + dADP  (cytosol)
   Genes: WP_060957503.1 or WP_060957956.1

32. ATP:dAMP phosphotransferase (rxn01127_c0), EC 2.7.4.11, 2.7.4.3
   dAMP + ATP + H+ <-> ADP + dADP  (cytosol)
   Genes: WP_208854567.1

33. ATP:dADP phosphotransferase (rxn00839_c0), EC 2.7.4.6
   ATP + dADP <-> ADP + dATP  (cytosol)
   Genes: WP_060957655.1

34. ATP:(d)GMP phosphotransferase (rxn01509_c0), EC 2.7.4.12, 2.7.4.8
   ATP + H+ + dGMP <-> ADP + dGDP  (cytosol)
   Genes: WP_060957886.1

35. ATP:dGDP phosphotransferase (rxn01353_c0), EC 2.7.4.6
   ATP + dGDP <-> ADP + dGTP  (cytosol)
   Genes: WP_060957655.1

36. ATP:GDP phosphotransferase (rxn00237_c0), EC 2.7.4.6
   ATP + GDP <-> ADP + GTP  (cytosol)
   Genes: WP_060957655.1

37. Adenosine 5'-monophosphate phosphohydrolase (rxn00132_c0), EC 3.1.3.5
   H2O + AMP -> Adenosine + Phosphate  (cytosol)
   Genes: WP_060956798.1

38. Adenosine aminohydrolase (rxn01137_c0), EC 3.5.4.4
   H2O + H+ + Adenosine -> NH3 + Inosine  (cytosol)
   Genes: WP_060956680.1

39. P1,P4-bis(5'-adenosyl)-tetraphosphate adenylohydrolase (rxn00133_c0), EC 3.6.1.17, 3.6.1.61
   AppppA + H2O <-> ATP + AMP + H+  (cytosol)
   Genes: WP_060957084.1

40. ATP:IDP phosphotransferase (rxn00515_c0), EC 2.7.4.6
   IDP + ATP <-> ADP + ITP  (cytosol)
   Genes: WP_060957655.1

41. Inosine 5'-triphosphate pyrophosphohydrolase (rxn00514_c0), EC 3.6.1.-, 3.6.1.19, 3.6.1.8
   ITP + H2O -> PPi + 2 H+ + IMP  (cytosol)
   Genes: WP_060956484.1

42. ADPribose ribophosphohydrolase (rxn00775_c0), EC 3.6.1.-, 3.6.1.13, 3.6.1.21
   ADPribose + H2O -> AMP + 2 H+ + ribose-5-phosphate  (cytosol)
   Genes: WP_060957779.1

43. 2'-Deoxyadenosine 5'-diphosphate:oxidized-thioredoxin 2'-oxidoreductase (rxn05231_c0), EC 1.17.4.1
   ADP + trdrd -> H2O + dADP + trdox  (cytosol)
   Genes: WP_010612846.1 and WP_003783687.1 and WP_060957043.1

44. ATP:sulfate adenylyltransferase (rxn00379_c0), EC 2.7.7.4
   ATP + Sulfate -> PPi + APS  (cytosol)
   Genes: WP_060957637.1 or WP_060957636.1

45. GTP:pyruvate 2-O-phosphotransferase (rxn00304_c0), EC 2.7.1.40
   Pyruvate + GTP -> GDP + Phosphoenolpyruvate + H+  (cytosol)
   Genes: WP_060957503.1 or WP_060957956.1

46. ATP:GTP 3'-diphosphotransferase (rxn00303_c0), EC 2.7.6.5
   ATP + GTP -> Guanosine 5'-triphosphate,3'-diphosphate + AMP + 2 H+  (cytosol)
   Genes: WP_060957851.1

47. ATP diphosphate-lyase (cyclizing; 3',5'-cyclic-AMP-forming) (rxn00065_c0), EC 4.6.1.1
   ATP -> cAMP + PPi + H+  (cytosol)
   Genes: WP_236750200.1 or WP_236750017.1

48. Urea amidohydrolase (rxn00101_c0), EC 3.5.1.5
   H2O + 2 H+ + Urea -> CO2 + 2 NH3  (cytosol)
   Genes: (WP_060956572.1 and WP_060956571.1 and WP_060956570.1) or (WP_180806239.1 and WP_060956575.1 and WP_060956574.1 and WP_060956573.1)

49. GTP phosphohydrolase (vesicle-releasing) (rxn00241_c0), EC 3.6.1.15, 3.6.1.5, 3.6.5.1
   H2O + GTP -> Phosphate + GDP + H+  (cytosol)
   Genes: WP_060957532.1

50. 5'-Phosphoribosylformylglycinamide:L-glutamine amido-ligase (ADP-forming) (rxn03084_c0), EC 6.3.5.3
   N-Formyl-GAR + H2O + ATP + L-Glutamine -> ADP + Phosphate + L-Glutamate + H+ + 5'-Phosphoribosylformylglycinamidine  (cytosol)
   Genes: WP_060956806.1 and WP_010614350.1 and WP_003787688.1

51. 2-(Formamido)-N1-(5-phosphoribosyl)acetamidine cyclo-ligase (ADP-forming) (rxn02937_c0), EC 6.3.3.1
   5'-Phosphoribosylformylglycinamidine + ATP -> AIR + ADP + Phosphate + H+  (cytosol)
   Genes: WP_060956791.1

52. 5-amino-1-(5-phospho-D-ribosyl)imidazole:carbon-dioxide ligase (ADP-forming) (rxn05114_c0), EC 6.3.4.18
   ATP + H2CO3 + AIR -> ADP + Phosphate + H+ + 5-phosphoribosyl-5-carboxyaminoimidazole  (cytosol)
   Genes: WP_060957444.1

53. 5-carboxyamino-1-(5-phospho-D-ribosyl)imidazole carboxymutase (rxn05115_c0), EC 5.4.99.18
   5-phosphoribosyl-5-carboxyaminoimidazole <-> 5'-Phosphoribosyl-4-carboxy-5-aminoimidazole  (cytosol)
   Genes: WP_176713458.1

54. 1-(5-Phosphoribosyl)-5-amino-4-carboxyimidazole:L-aspartate ligase (ADP-forming) (rxn03147_c0), EC 6.3.2.6
   5'-Phosphoribosyl-4-carboxy-5-aminoimidazole + ATP + L-Aspartate -> SAICAR + ADP + Phosphate + H+  (cytosol)
   Genes: WP_010614346.1

55. 2'-Deoxyadenosine 5'-monophosphate phosphohydrolase (rxn01507_c0), EC 3.1.3.5
   H2O + dAMP -> Phosphate + Deoxyadenosine  (cytosol)
   Genes: WP_060956798.1 or WP_060957285.1

56. Deoxyadenosine aminohydrolase (rxn01858_c0), EC 3.5.4.4
   H2O + H+ + Deoxyadenosine -> NH3 + Deoxyinosine  (cytosol)
   Genes: WP_060956680.1

57. 2'-Deoxyguanosine 5'-diphosphate:oxidized-thioredoxin 2'-oxidoreductase (rxn05233_c0), EC 1.17.4.1
   GDP + trdrd -> H2O + dGDP + trdox  (cytosol)
   Genes: (WP_010612846.1 and WP_003783687.1 and WP_060957043.1) or I6I08_RS10605 or trxA

58. ATP:carbamate phosphotransferase (rxn00114_c0), EC 2.7.2.2
   ATP + CO2 + NH3 <-> ADP + 2 H+ + Carbamoylphosphate  (cytosol)
   Genes: WP_060957889.1

59. 2'-Deoxyinosine-5'-triphosphate pyrophosphohydrolase (rxn02518_c0), EC 3.6.1.-, 3.6.1.19
   dITP + H2O -> dIMP + PPi + 2 H+  (cytosol)
   Genes: WP_060956484.1

60. 2'-Deoxyadenosine 5'-triphosphate:oxydized-thioredoxin 2'-oxidoreductase (rxn05232_c0), EC 1.17.4.2
   ATP + trdrd -> H2O + dATP + trdox  (cytosol)
   Genes: WP_060957150.1

61. rxn04457 (rxn04457_c0)
   5-Hydroxy-2-oxo-4-ureido-2,5-dihydro-1H-imidazole-5-carboxylate -> (R)-Allantoin + CO2  (cytosol)

Genes: hpt, WP_060956531.1, WP_060956950.1, WP_060956997.1, WP_060957850.1, WP_060956484.1, WP_060957851.1, WP_208854567.1, WP_060956798.1, WP_060957285.1, WP_060957503.1, WP_060957956.1, WP_060956603.1, WP_060957150.1, WP_081093177.1, WP_060957655.1, WP_060956823.1, WP_060957886.1, WP_060957084.1, WP_010614346.1, WP_060957568.1, WP_176713458.1, WP_060957779.1, WP_060956811.1, WP_010612846.1, WP_003783687.1, WP_060957043.1, WP_060957637.1, WP_060957636.1, WP_236750200.1, WP_236750017.1, WP_060956572.1, WP_060956571.1, WP_060956570.1, WP_180806239.1, WP_060956575.1, WP_060956574.1, WP_060956573.1, WP_060956791.1, WP_236750203.1, I6I08_RS08335, WP_060957532.1, WP_060956806.1, WP_010614350.1, WP_003787688.1, I6I08_RS10605, trxA, WP_060957889.1, WP_060957444.1, WP_060956680.1